Citrate cycle (TCA cycle) in Staphylococcus sp. SM3655
Subsystem of 2807625.3 (emmamglass/PATHGENN), a genome-scale metabolic model of Staphylococcus sp. SM3655. It holds 12 reactions and 15 genes.
The model file names no subsystems; reactions are grouped by the subsystem or pathway that their identifiers have in BiGG, VMH, KEGG or MetaCyc, so a group may be only a fragment of its pathway.
Identifiers like sau:SA0994 are KEGG genes, often of other species, which seem to stand in for this genome's matching genes.

1. Complex_II (rxn30643_c), EC 1.3.5.1
   Q + Succinate <-> Fumarate + QH2  (cytosol)
   Genes: sau:SA0994 or sau:SA0995 or salv:SALWKB2_0870 or sau:SA0996 or gap:GAPWK_1458

2. Fumarate Hydratase (rxn33856_c), EC 4.2.1.2
   L-Malate <-> H2O + Fumarate  (cytosol)
   Genes: sam:MW1792 or ccv:CCV52592_0433

3. Succinate Thiokinase (rxn28991_c), EC 6.2.1.5
   ATP + CoA + Succinate <-> ADP + Phosphate + Succinyl-CoA  (cytosol)
   Genes: sau:SA1088 or sam:MW1129

4. 2-oxoacid dehydrogenase family protein (rxn31235_c), EC 2.3.1.61
   Succinyl-CoA + Dihydrolipoamide-E <-> S-Succinyldihydrolipoamide-E + CoA  (cytosol)
   Genes: sau:SA1244

5. 2-oxoglutarate dehydrogenase E1 component, putative / oxoglutarate decarboxylase, putative / alpha-ketoglutaric dehydrogenase, putative (rxn31243_c), EC 1.2.4.2
   3-Carboxy-1-hydroxypropyl-ThPP + Enzyme N6-(lipoyl)lysine <-> TPP + S-Succinyldihydrolipoamide-E  (cytosol)
   Genes: sav:SAV1413

6. 2-Oxoglutarate Dehydrogenase E1 Component, Putative / Oxoglutarate Decarboxylase, Putative / Alpha-Ketoglutaric Dehydrogenase, Putative (rxn31217_c), EC 1.2.4.2
   2-Oxoglutarate + TPP + H+ -> 3-Carboxy-1-hydroxypropyl-ThPP + CO2  (cytosol)
   Genes: sav:SAV1413

7. Pyruvic Carboxylase (rxn28116_c), EC 6.4.1.1
   ATP + Pyruvate + H2CO3 -> ADP + Phosphate + Oxaloacetate + H+  (cytosol)
   Genes: sac:SACOL1123

8. Citrate Synthase (rxn34204_c), EC 2.3.3.1, 2.3.3.16, 2.3.3.3
   H2O + Acetyl-CoA + Oxaloacetate -> Citrate + CoA + H+  (cytosol)
   Genes: sau:SA1518

9. Aconitate Hydratase (rxn33231_c), EC 4.2.1.3, 4.2.1.4
   Citrate <-> H2O + cis-Aconitate  (cytosol)
   Genes: sau:SA1184

10. Aconitate Hydratase, Cytoplasmic, Putative / Citrate Hydro-Lyase/Aconitase, Putative (rxn34304_c), EC 4.2.1.3
   cis-Aconitate + H2O <-> Isocitrate  (cytosol)
   Genes: sau:SA1184

11. Isocitrate:Nadp+ Oxidoreductase (rxn32171_c), EC 1.1.1.42
   Isocitrate + NADP <-> NADPH + H+ + Oxalosuccinate  (cytosol)
   Genes: sam:MW1638

12. IDH (ambiguous) (rxn25051_c), EC 1.1.1.42, 4.1.1.-
   Oxalosuccinate + H+ -> CO2 + 2-Oxoglutarate  (cytosol)
   Genes: sam:MW1638